One subsystem of RA10 (SystemsBioinformatics/pub-data), a genome-scale metabolic model of Pseudomonas putida KT2440: 3 reactions and 5 genes.

- 2-oxoglutarate + L-2,4-diaminobutanoate <-> L-glutamate + L-aspartate-semialdehyde in the system. diaminobutyrate--2-oxoglutarate transaminase;L-2,4-diaminobutyrate:2-ketoglutarate 4-aminotransferase;L-2,4-diaminobutyrate aminotransferase;diaminobutyrate-2-oxoglutarate transaminase (EC 2.6.1.76), encoded by PP_2800 or PP_4223.
- L-aspartate-semialdehyde + NADP+ + phosphate <-> L-aspartyl-4-phosphate + NADPH + H+ in the system. aspartate semialdehyde dehydrogenase;aspartate-semialdehyde dehydrogenase;aspartate-beta-semialdehyde dehydrogenase (EC 1.2.1.11), encoded by PP_1989 or PP_1992.
- ATP + L-aspartate <-> ADP + L-aspartyl-4-phosphate in the system. aspartate kinase;aspartokinase (EC 2.7.2.4), encoded by PP_4473.

Subsystem: ectoine biosynthesis